A KEGG organism pathway
Organism: Streptococcus thermophilus CNRZ1066 (Prokaryotes > Bacteria > Bacilli > Streptococcus)
The steps and any description are KEGG's general ones. This genome's genes are matched to them by orthology.

Reactions:
* L-Leucine <=> 4-Methyl-2-oxopentanoate. L-Leucine + 2-Oxoglutarate <=> 4-Methyl-2-oxopentanoate + L-Glutamate (R01090, EC 2.6.1.42). Catalysed by branched-chain amino acid aminotransferase: bcaT (str0590).
* Enzyme N6-(dihydrolipoyl)lysine => Enzyme N6-(lipoyl)lysine. Enzyme N6-(dihydrolipoyl)lysine + NAD+ <=> Enzyme N6-(lipoyl)lysine + NADH + H+ (R07618, EC 1.8.1.4). Catalysed by dihydrolipoyl dehydrogenase: acoL (str1048).
* Acetyl-CoA + Acetoacetyl-CoA => (S)-3-Hydroxy-3-methylglutaryl-CoA. (S)-3-Hydroxy-3-methylglutaryl-CoA + CoA <=> Acetyl-CoA + H2O + Acetoacetyl-CoA (R01978, EC 2.3.3.10). Catalysed by hydroxymethylglutaryl-CoA synthase: mvaS (str0577).
* L-Valine <=> 3-Methyl-2-oxobutanoic acid. L-Valine + 2-Oxoglutarate <=> 3-Methyl-2-oxobutanoic acid + L-Glutamate (R01214, EC 2.6.1.42). Catalysed by branched-chain amino acid aminotransferase: bcaT.
* L-Isoleucine <=> (S)-3-Methyl-2-oxopentanoic acid. L-Isoleucine + 2-Oxoglutarate <=> (S)-3-Methyl-2-oxopentanoic acid + L-Glutamate (R02199, EC 2.6.1.42). Catalysed by branched-chain amino acid aminotransferase: bcaT.

This pathway is Valine, leucine and isoleucine degradation - Streptococcus thermophilus CNRZ1066.
KEGG pathway stc00280
Class: Metabolism > Amino acid metabolism
